One subsystem of AGORA2 Staphylococcus aureus subsp aureus 333, a genome-scale metabolic model of Staphylococcus aureus subsp aureus 333, version 2.01: 11 reactions and 3 genes.

1. Cobinamide adenyltransferase, EC 2.5.1.17
   ATP + Cobinamide + H+ ⇌ Adenosyl cobinamide + triphosphate(5-)  (cytosol)

2. Adenosyl cobinamide kinase, EC 2.7.1.156
   Adenosyl cobinamide + ATP → Adenosyl cobinamide phosphate + ADP + H+  (cytosol)

3. Adenosyl cobinamide phosphate guanyltransferase, EC 2.7.1.156
   Adenosyl cobinamide phosphate + GTP + H+ → Adenosine-GDP-cobinamide + Diphosphate  (cytosol)

4. Adenosylcobalamin 5-phosphate synthase, EC 3.1.3.73
   Adenosine-GDP-cobinamide + N1-(alpha-D-ribosyl)-5,6-dimethylbenzimidazole → Adenosylcobalamin + GMP + H+  (cytosol)

5. cob(I)alamin adenosyltransferase, EC 2.5.1.17
   ATP + Cob(I)alamin + H+ ⇌ Adenosylcobalamin + triphosphate(5-)  (cytosol)

6. Oxygen Independent coproporphyrinogen-III oxidase, EC 1.3.99.22
   2 S-Adenosyl-L-methionine + Coproporphyrinogen III → 2 CO2 + 2 5-Deoxyadenosine + 2 L-methionine + Protoporphyrinogen IX  (cytosol)

7. alpha-ribazole 5-phosphate phosphatase, EC 3.1.3.-
   N1-(5-Phospho-alpha-D-ribosyl)-5,6-dimethylbenzimidazole + H2O → phosphate + N1-(alpha-D-ribosyl)-5,6-dimethylbenzimidazole  (cytosol)

8. S adenosyl L methionine uroporphyrinogen III C methyltransferase
   S-Adenosyl-L-methionine + Uroporphyrinogen III ⇌ S-Adenosyl-L-homocysteine + H+ + Precorrin 1  (cytosol)
   Genes: B704_RS0105305

9. S adenosyl L methionine precorrin 1 C methyltransferase
   S-Adenosyl-L-methionine + Precorrin 1 ⇌ S-Adenosyl-L-homocysteine + dihydrosirohydrochlorin  (cytosol)
   Genes: B704_RS0105305

10. sirohydrochlorin dehydrogenase (NAD), EC 1.3.1.76, 2.1.1.107
   dihydrosirohydrochlorin + NAD+ → H+ + NADH + sirohydrochlorin  (cytosol)
   Genes: 1221452.3.77_1.peg or 1221452.3.981_2.peg

11. sirohydrochlorin ferrochelatase, EC 2.1.1.107, 1.3.1.76, 4.99.1.4
   Fe2+ + sirohydrochlorin → 3 H+ + Siroheme  (cytosol)

Genes: B704_RS0105305, 1221452.3.77_1.peg, 1221452.3.981_2.peg

Subsystem: Vitamin B12 metabolism